Biosynthesis of secondary metabolites - Bifidobacterium breve JCM 7017 (part 2 of 2)
KEGG pathway bbrj01110
Organism: Bifidobacterium breve JCM 7017 (Prokaryotes > Bacteria > Actinomycetota > Bifidobacterium)
Projected from a reference pathway through KEGG orthologs, so not all of it need apply to this organism.

Further reactions
- Dimethylallyl diphosphate <=> 1-Hydroxy-2-methyl-2-butenyl 4-diphosphate. Dimethylallyl diphosphate + 2 Oxidized ferredoxin + H2O <=> 1-Hydroxy-2-methyl-2-butenyl 4-diphosphate + 2 Reduced ferredoxin + 2 H+ (R08210, EC 1.17.7.4). Catalysed by 4-hydroxy-3-methylbut-2-en-1-yl diphosphate reductase: B7017_1205.
- (S)-2-Acetolactate <=> (R)-Acetoin. (S)-2-Acetolactate <=> (R)-Acetoin + CO2 (R02948, EC 4.1.1.5). Catalysed by acetolactate decarboxylase: B7017_1839.
- L-Valine <=> 3-Methyl-2-oxobutanoic acid. L-Valine + Pyruvate <=> 3-Methyl-2-oxobutanoic acid + L-Alanine (R01215, EC 2.6.1.66). Catalysed by alanine-synthesizing transaminase: B7017_0991.
- 2-Oxoglutarate <=> Succinyl-CoA. 2-Oxoglutarate + CoA + NAD+ <=> Succinyl-CoA + CO2 + NADH + H+ (R08549, EC 1.2.1.105). Catalysed by dihydrolipoyl dehydrogenase: B7017_0634.
- L-Glutamate <=> 2-Oxoglutarate. 2 L-Glutamate + NADP+ <=> L-Glutamine + 2-Oxoglutarate + NADPH + H+ (R00114, EC 1.4.1.13). Catalysed by glutamate synthase (NADPH) large chain: B7017_1042; glutamate synthase (NADPH) small chain: B7017_1041.
- L-Glutamate <=> L-Glutamyl 5-phosphate. ATP + L-Glutamate <=> ADP + L-Glutamyl 5-phosphate (R00239, EC 2.7.2.11). Catalysed by glutamate 5-kinase: B7017_1927.
- L-Glutamate <=> N-Acetyl-L-glutamate. Acetyl-CoA + L-Glutamate <=> CoA + N-Acetyl-L-glutamate (R00259, EC 2.3.1.1). Catalysed by glutamate N-acetyltransferase / amino-acid N-acetyltransferase: B7017_0645.
- N-Acetyl-L-glutamate <=> N-Acetyl-L-glutamate 5-phosphate. ATP + N-Acetyl-L-glutamate <=> ADP + N-Acetyl-L-glutamate 5-phosphate (R02649, EC 2.7.2.8). Catalysed by acetylglutamate kinase: B7017_0646.
- 3-Phospho-D-glycerate <=> 3-Phospho-D-glyceroyl phosphate. ATP + 3-Phospho-D-glycerate <=> ADP + 3-Phospho-D-glyceroyl phosphate (R01512, EC 2.7.2.3). Catalysed by phosphoglycerate kinase: B7017_0996.
- 3-Phospho-D-glycerate <=> 3-Phosphonooxypyruvate. 3-Phospho-D-glycerate + NAD+ <=> 3-Phosphonooxypyruvate + NADH + H+ (R01513, EC 1.1.1.95). Catalysed by D-3-phosphoglycerate dehydrogenase / 2-oxoglutarate reductase: B7017_1239.
- L-Serine <=> Pyruvate. L-Serine <=> Pyruvate + Ammonia (R00220, EC 4.3.1.17, 4.3.1.19). Catalysed by L-serine dehydratase: B7017_0696; threonine dehydratase: B7017_2067.
- L-Serine <=> O-Phospho-L-serine. O-Phospho-L-serine + H2O <=> L-Serine + Orthophosphate (R00582, EC 3.1.3.3). Catalysed by phosphoserine phosphatase: B7017_1595, B7017_1713.
- O-Phospho-L-serine <=> 3-Phosphonooxypyruvate. O-Phospho-L-serine + 2-Oxoglutarate <=> 3-Phosphonooxypyruvate + L-Glutamate (R04173, EC 2.6.1.52). Catalysed by phosphoserine aminotransferase: B7017_1765.
- L-Serine <=> L-Cysteine. L-Serine + Hydrogen sulfide <=> L-Cysteine + H2O (R00891, EC 4.2.1.22). Catalysed by cystathionine beta-synthase: B7017_0491.
- L-Serine <=> L-Cystathionine. L-Serine + L-Homocysteine <=> L-Cystathionine + H2O (R01290, EC 4.2.1.22). Catalysed by cystathionine beta-synthase: B7017_0491.
- L-Cystathionine <=> L-Homocysteine. L-Cystathionine + H2O <=> L-Homocysteine + Ammonia + Pyruvate (R01286, EC 4.4.1.13). Catalysed by cysteine-S-conjugate beta-lyase: B7017_0601; cysteine-S-conjugate beta-lyase: B7017_0771.
- 2-(2'-Methylthio)ethylmalic acid <=> 3-(2'-Methylthio)ethylmalic acid (R08620, EC 4.2.1.170). Catalysed by 3-isopropylmalate/(R)-2-methylmalate dehydratase large subunit: B7017_1964.
- 2-Oxo-5-methylthiopentanoic acid <=> Homomethionine. 2-Oxo-5-methylthiopentanoic acid + L-Amino acid <=> Homomethionine + 2-Oxo acid (R08622, EC 2.6.1.-). Catalysed by branched-chain amino acid aminotransferase: B7017_0895.
- L-Homocysteine <=> L-Methionine. 5-Methyltetrahydropteroyltri-L-glutamate + L-Homocysteine <=> Tetrahydropteroyltri-L-glutamate + L-Methionine (R04405, EC 2.1.1.14). Catalysed by 5-methyltetrahydropteroyltriglutamate--homocysteine methyltransferase: B7017_1022.
- D-Glycerate <=> 2-Phospho-D-glycerate. D-Glycerate + ATP <=> 2-Phospho-D-glycerate + ADP (R08572, EC 2.7.1.165). Catalysed by glycerate 2-kinase: B7017_1198.
- 2-Phospho-D-glycerate <=> Phosphoenolpyruvate. 2-Phospho-D-glycerate <=> Phosphoenolpyruvate + H2O (R00658, EC 4.2.1.11). Catalysed by enolase 1/2/3: B7017_0691.
- 2-Phospho-D-glycerate <=> 3-Phospho-D-glycerate (R01518, EC 5.4.2.11). Catalysed by 2,3-bisphosphoglycerate-dependent phosphoglycerate mutase: B7017_1105, B7017_1769.
- Ammonia <=> L-Glutamine. L-Glutamine + H2O <=> L-Glutamate + Ammonia (R00256, EC 6.3.5.5). Catalysed by carbamoyl-phosphate synthase large subunit: B7017_0594; carbamoyl-phosphate synthase small subunit: B7017_0593.
- L-Proline <=> (S)-1-Pyrroline-5-carboxylate. L-Proline + NAD+ <=> (S)-1-Pyrroline-5-carboxylate + NADH + H+ (R01248, EC 1.5.1.2). Catalysed by pyrroline-5-carboxylate reductase: B7017_0788.
- L-Proline <=> (S)-1-Pyrroline-5-carboxylate. L-Proline + NADP+ <=> (S)-1-Pyrroline-5-carboxylate + NADPH + H+ (R01251, EC 1.5.1.2). Catalysed by pyrroline-5-carboxylate reductase: B7017_0788.
- Links sn-Glycerol 3-phosphate and Glycerol. sn-Glycerol 3-phosphate + H2O <=> Glycerol + Orthophosphate (R00841, EC 3.1.3.21). Catalysed by glycerol-1-phosphatase: B7017_0665.
- Links D-Glyceraldehyde and D-Glycerate. D-Glyceraldehyde + NAD+ + H2O <=> D-Glycerate + NADH + H+ (R01752, EC 1.2.1.3). Catalysed by aldehyde dehydrogenase (NAD+): B7017_0533.
- Phosphatidate <=> CDP-diacylglycerol. CTP + Phosphatidate <=> Diphosphate + CDP-diacylglycerol (R01799, EC 2.7.7.41). Catalysed by phosphatidate cytidylyltransferase: B7017_1070.
- Phosphatidate <=> 1-Acyl-sn-glycerol 3-phosphate. Phosphatidate + CoA <=> 1-Acyl-sn-glycerol 3-phosphate + Acyl-CoA (R02241, EC 2.3.1.51). Catalysed by 1-acyl-sn-glycerol-3-phosphate acyltransferase: B7017_1146.
- L-Glutamate 5-semialdehyde <=> L-Glutamyl 5-phosphate. L-Glutamate 5-semialdehyde + Orthophosphate + NADP+ <=> L-Glutamyl 5-phosphate + NADPH + H+ (R03313, EC 1.2.1.41). Catalysed by glutamate-5-semialdehyde dehydrogenase: B7017_0682.
- N-Acetyl-L-glutamate 5-semialdehyde <=> N-Acetyl-L-glutamate 5-phosphate. N-Acetyl-L-glutamate 5-semialdehyde + Orthophosphate + NADP+ <=> N-Acetyl-L-glutamate 5-phosphate + NADPH + H+ (R03443, EC 1.2.1.38). Catalysed by N-acetyl-gamma-glutamyl-phosphate reductase: B7017_0644.
- sn-Glycerol 3-phosphate <=> Glycerone phosphate. sn-Glycerol 3-phosphate + NAD+ <=> Glycerone phosphate + NADH + H+ (R00842, EC 1.1.1.94). Catalysed by glycerol-3-phosphate dehydrogenase (NAD(P)+): B7017_0296.
- sn-Glycerol 3-phosphate <=> Glycerone phosphate. sn-Glycerol 3-phosphate + NADP+ <=> Glycerone phosphate + NADPH + H+ (R00844, EC 1.1.1.94). Catalysed by glycerol-3-phosphate dehydrogenase (NAD(P)+): B7017_0296.
- D-Ribulose 5-phosphate <=> D-Xylulose 5-phosphate (R01529, EC 5.1.3.1). Catalysed by ribulose-phosphate 3-epimerase: B7017_0948.
- D-Fructose 1,6-bisphosphate <=> Glycerone phosphate + D-Glyceraldehyde 3-phosphate (R01068, EC 4.1.2.13). Catalysed by fructose-bisphosphate aldolase, class II: B7017_0108.
- D-Glyceraldehyde 3-phosphate <=> Glycerone phosphate (R01015, EC 5.3.1.1). Catalysed by triosephosphate isomerase (TIM): B7017_0995.
- D-Glyceraldehyde 3-phosphate <=> 3-Phospho-D-glyceroyl phosphate. D-Glyceraldehyde 3-phosphate + Orthophosphate + NAD+ <=> 3-Phospho-D-glyceroyl phosphate + NADH + H+ (R01061, EC 1.2.1.12). Catalysed by glyceraldehyde 3-phosphate dehydrogenase (phosphorylating): B7017_1203.
- D-Glyceraldehyde 3-phosphate + D-Fructose 6-phosphate <=> D-Erythrose 4-phosphate + D-Xylulose 5-phosphate. D-Fructose 6-phosphate + D-Glyceraldehyde 3-phosphate <=> D-Erythrose 4-phosphate + D-Xylulose 5-phosphate (R01067, EC 2.2.1.1). Catalysed by transketolase: B7017_0987.
- D-Glyceraldehyde 3-phosphate + Sedoheptulose 7-phosphate <=> D-Xylulose 5-phosphate + D-Ribose 5-phosphate. Sedoheptulose 7-phosphate + D-Glyceraldehyde 3-phosphate <=> D-Ribose 5-phosphate + D-Xylulose 5-phosphate (R01641, EC 2.2.1.1). Catalysed by transketolase: B7017_0987.
- D-Ribose 5-phosphate <=> 5-Phospho-alpha-D-ribose 1-diphosphate. ATP + D-Ribose 5-phosphate <=> AMP + 5-Phospho-alpha-D-ribose 1-diphosphate (R01049, EC 2.7.6.1). Catalysed by ribose-phosphate pyrophosphokinase: B7017_0746.
- D-Ribose 5-phosphate <=> D-Ribulose 5-phosphate (R01056, EC 5.3.1.6). Catalysed by ribose 5-phosphate isomerase A: B7017_1796.
- D-Glyceraldehyde 3-phosphate + Sedoheptulose 7-phosphate <=> D-Erythrose 4-phosphate + D-Fructose 6-phosphate. Sedoheptulose 7-phosphate + D-Glyceraldehyde 3-phosphate <=> D-Erythrose 4-phosphate + D-Fructose 6-phosphate (R08575, EC 2.2.1.2). Catalysed by transaldolase: B7017_0988.
- 2-Oxoadipate <=> Glutaryl-CoA. 2-Oxoadipate + CoA + NAD+ <=> Glutaryl-CoA + CO2 + NADH + H+ (R01933, EC 1.2.1.-). Catalysed by dihydrolipoyl dehydrogenase: B7017_0634.
- Indole <=> L-Tryptophan. L-Serine + Indole <=> L-Tryptophan + H2O (R00674, EC 4.2.1.20). Catalysed by tryptophan synthase alpha chain: B7017_0946; tryptophan synthase beta chain: B7017_0945.
- Propanoyl-CoA <=> (S)-Methylmalonyl-CoA. ATP + Propanoyl-CoA + HCO3- <=> ADP + Orthophosphate + (S)-Methylmalonyl-CoA (R01859, EC 6.4.1.3). Catalysed by propionyl-CoA carboxylase beta subunit: B7017_1914; acetyl-CoA/propionyl-CoA/long-chain acyl-CoA carboxylase, biotin carboxylase, biotin carboxyl carrier protein: B7017_1915.
- Prephenate <=> 3-(4-Hydroxyphenyl)pyruvate. Prephenate + NAD+ <=> 3-(4-Hydroxyphenyl)pyruvate + CO2 + NADH + H+ (R01728, EC 1.3.1.12). Catalysed by prephenate dehydrogenase: B7017_1181.
- Isocitrate <=> Oxalosuccinate. Isocitrate + NADP+ <=> Oxalosuccinate + NADPH + H+ (R01899, EC 1.1.1.42). Catalysed by isocitrate dehydrogenase: B7017_1079.
- Oxalosuccinate <=> 2-Oxoglutarate. Oxalosuccinate <=> 2-Oxoglutarate + CO2 (R00268, EC 1.1.1.42). Catalysed by isocitrate dehydrogenase: B7017_1079.
- D-Glucose 1-phosphate <=> alpha-D-Glucose 6-phosphate (R00959, EC 5.4.2.2). Catalysed by phosphoglucomutase: B7017_1791.
- alpha-D-Glucose 6-phosphate <=> beta-D-Glucose 6-phosphate (R02739, EC 5.1.3.15, 5.3.1.9). Catalysed by glucose-6-phosphate 1-epimerase: B7017_0818, B7017_2087; glucose-6-phosphate isomerase: B7017_0359.
- beta-D-Glucose 6-phosphate <=> D-Glucono-1,5-lactone 6-phosphate. beta-D-Glucose 6-phosphate + NADP+ <=> D-Glucono-1,5-lactone 6-phosphate + NADPH + H+ (R02736, EC 1.1.1.363, 1.1.1.49). Catalysed by glucose-6-phosphate 1-dehydrogenase: B7017_0221.
- D-Glucono-1,5-lactone 6-phosphate <=> 6-Phospho-D-gluconate. D-Glucono-1,5-lactone 6-phosphate + H2O <=> 6-Phospho-D-gluconate (R02035, EC 3.1.1.31). Catalysed by 6-phosphogluconolactonase: B7017_0219; 6-phosphogluconolactonase: B7017_0201.
- 6-Phospho-D-gluconate <=> D-Ribulose 5-phosphate. 6-Phospho-D-gluconate + NADP+ <=> D-Ribulose 5-phosphate + CO2 + NADPH + H+ (R01528, EC 1.1.1.44). Catalysed by 6-phosphogluconate dehydrogenase: B7017_0218.
- 6-Phospho-D-gluconate <=> D-Ribulose 5-phosphate. 6-Phospho-D-gluconate + NAD+ <=> D-Ribulose 5-phosphate + CO2 + NADH + H+ (R10221, EC 1.1.1.343). Catalysed by 6-phosphogluconate dehydrogenase: B7017_0218.
- beta-D-Glucose 6-phosphate <=> D-Glucono-1,5-lactone 6-phosphate. beta-D-Glucose 6-phosphate + NAD+ <=> D-Glucono-1,5-lactone 6-phosphate + NADH + H+ (R10907, EC 1.1.1.363). Catalysed by glucose-6-phosphate 1-dehydrogenase: B7017_0221.
- alpha-D-Glucose 6-phosphate <=> beta-D-Fructose 6-phosphate (R02740, EC 5.3.1.9). Catalysed by glucose-6-phosphate isomerase: B7017_0359.
- alpha-D-Glucose 6-phosphate <=> D-Fructose 6-phosphate (R13199, EC 5.3.1.9). Catalysed by glucose-6-phosphate isomerase: B7017_0359.
- D-Glucose 1-phosphate <=> D-Glucose 6-phosphate (R08639, EC 5.4.2.2). Catalysed by phosphoglucomutase: B7017_1791.
- D-Glucose 6-phosphate <=> D-Glucose. ATP + D-Glucose <=> ADP + D-Glucose 6-phosphate (R00299, EC 2.7.1.2). Catalysed by glucokinase: B7017_0168, B7017_0816, B7017_1221, B7017_1684.
- D-Glucose 6-phosphate <=> D-Fructose 6-phosphate (R00771, EC 5.3.1.9). Catalysed by glucose-6-phosphate isomerase: B7017_0359.
- 1D-myo-Inositol 3-phosphate <=> myo-Inositol. 1D-myo-Inositol 3-phosphate + H2O <=> myo-Inositol + Orthophosphate (R01187, EC 3.1.3.25). Catalysed by myo-inositol-1(or 4)-monophosphatase: B7017_1584.
- Starch <=> D-Glucose 1-phosphate. Starch + Orthophosphate <=> Amylose + D-Glucose 1-phosphate (R02111, EC 2.4.1.1). Catalysed by glycogen phosphorylase: B7017_0072, B7017_0813; 4-alpha-glucanotransferase: B7017_0133, B7017_1852.
- Starch <=> Maltose + Dextrin. Starch <=> Dextrin + Maltose (R02112, EC 3.2.1.1, 3.2.1.133). Catalysed by alpha-amylase: B7017_0140; cyclomaltodextrinase / maltogenic alpha-amylase / neopullulanase: B7017_0831.
- Maltodextrin <=> Maltose. Maltodextrin + H2O <=> Maltose (R11262, EC 3.2.1.1, 3.2.1.133). Catalysed by alpha-amylase: B7017_0140; cyclomaltodextrinase / maltogenic alpha-amylase / neopullulanase: B7017_0831.
- L-Homoserine <=> O-Succinyl-L-homoserine. Succinyl-CoA + L-Homoserine <=> CoA + O-Succinyl-L-homoserine (R01777, EC 2.3.1.46). Catalysed by homoserine O-succinyltransferase/O-acetyltransferase: B7017_0278.
- O-Succinyl-L-homoserine <=> Succinate + L-Cystathionine. O-Succinyl-L-homoserine + L-Cysteine <=> L-Cystathionine + Succinate (R03260, EC 2.5.1.48). Catalysed by cystathionine gamma-synthase: B7017_0492.
- Succinate <=> Succinyl-CoA. ATP + Succinate + CoA <=> ADP + Orthophosphate + Succinyl-CoA (R00405, EC 6.2.1.5). Catalysed by succinyl-CoA synthetase alpha subunit: B7017_0972; succinyl-CoA synthetase beta subunit: B7017_0973.
- Succinate <=> Fumarate. Quinone + Succinate <=> Hydroquinone + Fumarate (R02164, EC 1.3.5.1). Catalysed by succinate dehydrogenase flavoprotein subunit: B7017_0776; succinate dehydrogenase iron-sulfur subunit: B7017_0775.
- L-Threonine <=> Glycine. L-Threonine <=> Glycine + Acetaldehyde (R00751, EC 4.1.2.48). Catalysed by threonine aldolase: B7017_0553.
- L-Threonine <=> 2-Oxobutanoate. L-Threonine <=> 2-Oxobutanoate + Ammonia (R00996, EC 4.3.1.19). Catalysed by threonine dehydratase: B7017_2067.
- Penicillin <=> Penicilloic acid. Penicillin + H2O <=> Penicilloic acid (R06363, EC 3.5.2.6). Catalysed by beta-lactamase class A: B7017_0222.
- Aminofructose 6-phosphate <=> Iminoerythrose 4-phosphate. Aminofructose 6-phosphate + D-Ribose 5-phosphate <=> Iminoerythrose 4-phosphate + Sedoheptulose 7-phosphate (R06590, EC 2.2.1.1). Catalysed by transketolase: B7017_0987.
- AMP <=> ADP. ATP + AMP <=> 2 ADP (R00127, EC 2.7.4.3). Catalysed by adenylate kinase: B7017_1816.
- IMP <=> 1-(5'-Phosphoribosyl)-5-formamido-4-imidazolecarboxamide. IMP + H2O <=> 1-(5'-Phosphoribosyl)-5-formamido-4-imidazolecarboxamide (R01127, EC 3.5.4.10). Catalysed by phosphoribosylaminoimidazolecarboxamide formyltransferase / IMP cyclohydrolase: B7017_0970.
- IMP <=> Xanthosine 5'-phosphate. IMP + NAD+ + H2O <=> Xanthosine 5'-phosphate + NADH + H+ (R01130, EC 1.1.1.205). Catalysed by IMP dehydrogenase: B7017_1078, B7017_1665.
- Xanthosine 5'-phosphate <=> Xanthine. Xanthosine 5'-phosphate + Diphosphate <=> Xanthine + 5-Phospho-alpha-D-ribose 1-diphosphate (R02142, EC 2.4.2.22, 2.4.2.8). Catalysed by hypoxanthine phosphoribosyltransferase: B7017_1693; xanthine phosphoribosyltransferase: B7017_0851.
- (S)-Lactate <=> Pyruvate. (S)-Lactate + NAD+ <=> Pyruvate + NADH + H+ (R00703, EC 1.1.1.27). Catalysed by L-lactate dehydrogenase: B7017_0993, B7017_1244.
- Ethanol <=> Acetaldehyde. Ethanol + NAD+ <=> Acetaldehyde + NADH + H+ (R00754, EC 1.1.1.1). Catalysed by acetaldehyde dehydrogenase / alcohol dehydrogenase: B7017_1841.
- 5-Phosphoribosylamine <=> 5-Phospho-alpha-D-ribose 1-diphosphate. 5-Phosphoribosylamine + Diphosphate + L-Glutamate <=> L-Glutamine + 5-Phospho-alpha-D-ribose 1-diphosphate + H2O (R01072, EC 2.4.2.14). Catalysed by amidophosphoribosyltransferase: B7017_0536.
- L-Leucine <=> 4-Methyl-2-oxopentanoate. L-Leucine + 2-Oxoglutarate <=> 4-Methyl-2-oxopentanoate + L-Glutamate (R01090, EC 2.6.1.42). Catalysed by branched-chain amino acid aminotransferase: B7017_0895.
- alpha-D-Glucose <=> beta-D-Glucose (R01602, EC 5.1.3.3). Catalysed by aldose 1-epimerase: B7017_1206, B7017_1207.
- beta-D-Glucose <=> beta-D-Glucose 6-phosphate. ATP + beta-D-Glucose <=> ADP + beta-D-Glucose 6-phosphate (R01600, EC 2.7.1.2). Catalysed by glucokinase: B7017_0168, B7017_0816, B7017_1221, B7017_1684.
- beta-D-Glucose <=> beta-D-Glucose 6-phosphate. Polyphosphate + beta-D-Glucose <=> Polyphosphate + beta-D-Glucose 6-phosphate (R02187, EC 2.7.1.63). Catalysed by polyphosphate glucokinase: B7017_1529.
- Apo-[acyl-carrier protein] <=> Acyl-carrier protein. CoA + Apo-[acyl-carrier protein] <=> Adenosine 3',5'-bisphosphate + Acyl-carrier protein (R01625, EC 2.7.8.7). Catalysed by holo-[acyl-carrier protein] synthase: B7017_0311.
- alpha-D-Glucose <=> alpha-D-Glucose 6-phosphate. ATP + alpha-D-Glucose <=> ADP + alpha-D-Glucose 6-phosphate (R01786, EC 2.7.1.2). Catalysed by glucokinase: B7017_0168, B7017_0816, B7017_1221, B7017_1684.
- alpha-D-Glucose <=> alpha-D-Glucose 6-phosphate. Polyphosphate + alpha-D-Glucose <=> Polyphosphate + alpha-D-Glucose 6-phosphate (R02189, EC 2.7.1.63). Catalysed by polyphosphate glucokinase: B7017_1529.
- N-Acetylornithine <=> N-Acetyl-L-glutamate 5-semialdehyde. N-Acetylornithine + 2-Oxoglutarate <=> N-Acetyl-L-glutamate 5-semialdehyde + L-Glutamate (R02283, EC 2.6.1.11). Catalysed by acetylornithine/N-succinyldiaminopimelate aminotransferase: B7017_0647.
- Prunasin <=> Mandelonitrile. Prunasin + H2O <=> Mandelonitrile + D-Glucose (R02558, EC 3.2.1.21). Catalysed by beta-glucosidase: B7017_1631, B7017_2108, B7017_2112; beta-glucosidase: B7017_0124, B7017_1857.
- Prunasin <=> Amygdalin. Prunasin + D-Glucose <=> Amygdalin + H2O (R02985, EC 3.2.1.21). Catalysed by beta-glucosidase: B7017_1631, B7017_2108, B7017_2112; beta-glucosidase: B7017_0124, B7017_1857.
- 5-Phosphoribosylamine <=> 5'-Phosphoribosylglycinamide. ATP + 5-Phosphoribosylamine + Glycine <=> ADP + Orthophosphate + 5'-Phosphoribosylglycinamide (R04144, EC 6.3.4.13). Catalysed by phosphoribosylamine---glycine ligase: B7017_0534.
- 5'-Phosphoribosyl-N-formylglycinamide <=> 2-(Formamido)-N1-(5'-phosphoribosyl)acetamidine. ATP + 5'-Phosphoribosyl-N-formylglycinamide + L-Glutamine + H2O <=> ADP + Orthophosphate + 2-(Formamido)-N1-(5'-phosphoribosyl)acetamidine + L-Glutamate (R04463, EC 6.3.5.3). Catalysed by phosphoribosylformylglycinamidine synthase: B7017_0548.
- 2-(Formamido)-N1-(5'-phosphoribosyl)acetamidine <=> Aminoimidazole ribotide. ATP + 2-(Formamido)-N1-(5'-phosphoribosyl)acetamidine <=> ADP + Orthophosphate + Aminoimidazole ribotide (R04208, EC 6.3.3.1). Catalysed by phosphoribosylformylglycinamidine cyclo-ligase: B7017_0535.
- Aminoimidazole ribotide <=> 5-Carboxyamino-1-(5-phospho-D-ribosyl)imidazole. ATP + Aminoimidazole ribotide + HCO3- <=> ADP + Orthophosphate + 5-Carboxyamino-1-(5-phospho-D-ribosyl)imidazole (R07404, EC 6.3.4.18). Catalysed by 5-(carboxyamino)imidazole ribonucleotide synthase: B7017_0520.
- 5-Carboxyamino-1-(5-phospho-D-ribosyl)imidazole <=> 1-(5-Phospho-D-ribosyl)-5-amino-4-imidazolecarboxylate (R07405, EC 5.4.99.18). Catalysed by 5-(carboxyamino)imidazole ribonucleotide mutase: B7017_0519.
- 1-(5-Phospho-D-ribosyl)-5-amino-4-imidazolecarboxylate <=> 1-(5'-Phosphoribosyl)-5-amino-4-(N-succinocarboxamide)-imidazole. ATP + 1-(5-Phospho-D-ribosyl)-5-amino-4-imidazolecarboxylate + L-Aspartate <=> ADP + Orthophosphate + 1-(5'-Phosphoribosyl)-5-amino-4-(N-succinocarboxamide)-imidazole (R04591, EC 6.3.2.6). Catalysed by phosphoribosylaminoimidazole-succinocarboxamide synthase: B7017_0549.
- 1-(5'-Phosphoribosyl)-5-amino-4-(N-succinocarboxamide)-imidazole <=> 1-(5'-Phosphoribosyl)-5-amino-4-imidazolecarboxamide. 1-(5'-Phosphoribosyl)-5-amino-4-(N-succinocarboxamide)-imidazole <=> Fumarate + 1-(5'-Phosphoribosyl)-5-amino-4-imidazolecarboxamide (R04559, EC 4.3.2.2). Catalysed by adenylosuccinate lyase: B7017_1579.
- 1-(5'-Phosphoribosyl)-5-amino-4-imidazolecarboxamide <=> 1-(5'-Phosphoribosyl)-5-formamido-4-imidazolecarboxamide. 10-Formyltetrahydrofolate + 1-(5'-Phosphoribosyl)-5-amino-4-imidazolecarboxamide <=> Tetrahydrofolate + 1-(5'-Phosphoribosyl)-5-formamido-4-imidazolecarboxamide (R04560, EC 2.1.2.3). Catalysed by phosphoribosylaminoimidazolecarboxamide formyltransferase / IMP cyclohydrolase: B7017_0970.
- 5'-Phosphoribosylglycinamide <=> 5'-Phosphoribosyl-N-formylglycinamide. Formate + ATP + 5'-Phosphoribosylglycinamide <=> ADP + Orthophosphate + 5'-Phosphoribosyl-N-formylglycinamide (R06974, EC 6.3.1.21). Catalysed by phosphoribosylglycinamide formyltransferase 2: B7017_0550.
- Very-long-chain acyl-CoA <=> Very-long-chain alpha-carboxyacyl-CoA. ATP + Very-long-chain acyl-CoA + HCO3- <=> ADP + Orthophosphate + Very-long-chain alpha-carboxyacyl-CoA (R13256, EC 6.4.1.-). Catalysed by acetyl-CoA/propionyl-CoA/long-chain acyl-CoA carboxylase, biotin carboxylase, biotin carboxyl carrier protein: B7017_1915.
- Links Sinigrin and Sinigrin-6-phosphate. Sinigrin + Protein N(pi)-phospho-L-histidine <=> Sinigrin-6-phosphate + Protein histidine (R13791, EC 2.7.1.-). Catalysed by beta-glucoside PTS system EIICBA component: B7017_1790.
- UDP-glucose <=> D-Glucose 1-phosphate. UTP + D-Glucose 1-phosphate <=> Diphosphate + UDP-glucose (R00289, EC 2.7.7.9). Catalysed by UTP--glucose-1-phosphate uridylyltransferase: B7017_0964.
- D-Fructose <=> D-Fructose 6-phosphate. ATP + D-Fructose <=> ADP + D-Fructose 6-phosphate (R00760, EC 2.7.1.4). Catalysed by fructokinase: B7017_1223.
- Sucrose <=> D-Fructose. Sucrose + H2O <=> D-Fructose + D-Glucose (R00801, EC 3.2.1.20, 3.2.1.26). Catalysed by alpha-glucosidase: B7017_0128, B7017_0134, B7017_1661; beta-fructofuranosidase: B7017_1528.
- Enzyme N6-(dihydrolipoyl)lysine + NAD+ <=> Enzyme N6-(lipoyl)lysine + NADH + H+ (R07618, EC 1.8.1.4). Catalysed by dihydrolipoyl dehydrogenase: B7017_0634.

Modules complete in this genome
- Valine/isoleucine biosynthesis, pyruvate => valine / 2-oxobutanoate => isoleucine (M00019)
- Threonine biosynthesis, aspartate => homoserine => threonine (M00018)
- Leucine biosynthesis, 2-oxoisovalerate => 2-oxoisocaproate (M00432)
- dTDP-L-Rha biosynthesis, Glc-1P => dTDP-L-Rha (M00793)

Related pathways
- Glycolysis / Gluconeogenesis; Citrate cycle (TCA cycle); Pentose phosphate pathway; Ascorbate and aldarate metabolism; Arginine biosynthesis; Purine metabolism; Alanine, aspartate and glutamate metabolism; Glycine, serine and threonine metabolism; Monobactam biosynthesis; Cysteine and methionine metabolism; Valine, leucine and isoleucine degradation; Valine, leucine and isoleucine biosynthesis; Lysine biosynthesis; Carbapenem biosynthesis; Histidine metabolism; Tryptophan metabolism; Phenylalanine, tyrosine and tryptophan biosynthesis; Novobiocin biosynthesis; Cyanoamino acid metabolism; Starch and sucrose metabolism; Streptomycin biosynthesis; Polyketide sugar unit biosynthesis; Acarbose and validamycin biosynthesis; Glycerophospholipid metabolism; Glyoxylate and dicarboxylate metabolism; Butanoate metabolism; Riboflavin metabolism; Pantothenate and CoA biosynthesis; Terpenoid backbone biosynthesis; Biosynthesis of various plant secondary metabolites
